Path2Models BMID000000141862: Valine, leucine and isoleucine degradation
Organism: Bacillus thuringiensis subsp. konkukian (strain 97-27)
28 reactions and 43 genes.
The model assigns no subsystems; reactions are grouped by the KEGG pathway of their KEGG reaction, so a group may be only a fragment of its pathway. Arrows are two-way because the pipeline did not curate directions.

- CoA + acetoacetyl-CoA(4-) ⇌ 2 acetyl-CoA(4-) in the intracellular. Acetyl-CoA:acetyl-CoA C-acetyltransferase (EC 2.3.1.16, 2.3.1.9), encoded by BT9727_3379 or BT9727_3765 or BT9727_5028. KEGG R00238.
- acetoacetate + acetyl-CoA(4-) ⇌ (3S)-3-hydroxy-3-methylglutaryl-CoA(5-) in the intracellular. (S)-3-hydroxy-3-methylglutaryl-CoA acetoacetate-lyase (acetyl-CoA-forming) (EC 4.1.3.4), encoded by BT9727_2330 or MetaCyc_GJID_2410_MONOMER. KEGG R01360.
- CoA + 2-methylacetoacetyl-CoA(4-) ⇌ acetyl-CoA(4-) + propionyl-CoA(4-) in the intracellular. acetyl-CoA:propanoyl-CoA 2-C-acetyltransferase (EC 2.3.1.16, 2.3.1.9), encoded by BT9727_4718. KEGG R00927.
- CoA + NAD(+) + (S)-methylmalonate semialdehyde ⇌ NADH(2-) + CO(2) + propionyl-CoA(4-) in the intracellular. (S)-Methylmalonate semialdehyde:NAD+ oxidoreductase (CoA-propanoylating) (EC 1.2.1.27), encoded by BT9727_2130 or BT9727_2297. KEGG R00935.
- 2 H(+) + (S)-3-methyl-2-oxovalerate + Thiamine diphosphate ⇌ CO(2) + 2-Methyl-1-hydroxybutyl-TPP in the intracellular. R07603 (EC 1.2.4.4), encoded by BT9727_3904 or BT9727_3905 or BT9727_2536 or BT9727_3712 or BT9727_3903 or BT9727_3906. KEGG R07603.
- H(+) + [Dihydrolipoyllysine-residue (2-methylpropanoyl)transferase] S-(2-methylbutanoyl)dihydrolipoyllysine + Thiamine diphosphate ⇌ 2-Methyl-1-hydroxybutyl-TPP + Enzyme N6-(lipoyl)lysine in the intracellular. R07604 (EC 1.2.4.4), encoded by BT9727_3904 or BT9727_3905 or BT9727_2536 or BT9727_3712 or BT9727_3903 or BT9727_3906. KEGG R07604.
- H(+) + NADH(2-) + Enzyme N6-(lipoyl)lysine ⇌ dihydrolipoylprotein + NAD(+) in the intracellular. enzyme N6-(dihydrolipoyl)lysine:NAD+ oxidoreductase (EC 1.8.1.4), encoded by BT9727_2536 or BT9727_3712 or BT9727_3906 or BT9727_1157 or BT9727_1158 or BT9727_3514 or BT9727_3515 or BT9727_3903 or BT9727_3904 or BT9727_3905 or BT9727_2537 or BT9727_2538 or BT9727_2539 or BT9727_3713 or BT9727_3714 or BT9727_3715. KEGG R07618.
- dihydrolipoylprotein + 2-methylbutanoyl-CoA ⇌ CoA + [Dihydrolipoyllysine-residue (2-methylpropanoyl)transferase] S-(2-methylbutanoyl)dihydrolipoyllysine in the intracellular. (S)-2-methylbutanoyl-CoA:enzyme N6-(dihydrolipoyl)lysine S-(2-methylbutanoyl)transferase (EC 2.3.1.168), encoded by BT9727_3903 or BT9727_2536 or BT9727_3712 or BT9727_3904 or BT9727_3905 or BT9727_3906. KEGG R03174.
- dihydrolipoylprotein + isobutyryl-CoA ⇌ CoA + [Dihydrolipoyllysine-residue (2-methylpropanoyl)transferase] S-(2-methylpropanoyl)dihydrolipoyllysine in the intracellular. 2-methylpropanoyl-CoA:enzyme N6-(dihydrolipoyl)lysine S-(2-methylpropanoyl)transferase (EC 2.3.1.168), encoded by BT9727_3903. KEGG R02662.
- H(+) + [Dihydrolipoyllysine-residue (2-methylpropanoyl)transferase] S-(2-methylpropanoyl)dihydrolipoyllysine + Thiamine diphosphate ⇌ 2-Methyl-1-hydroxypropyl-TPP + Enzyme N6-(lipoyl)lysine in the intracellular. R07600 (EC 1.2.4.4), encoded by BT9727_3904 or BT9727_3905. KEGG R07600.
- 2 H(+) + 3-methyl-2-oxobutanoate + Thiamine diphosphate ⇌ CO(2) + 2-Methyl-1-hydroxypropyl-TPP in the intracellular. R07599 (EC 1.2.4.4), encoded by BT9727_3904 or BT9727_3905. KEGG R07599.
- 2 H(+) + 4-methyl-2-oxopentanoate + Thiamine diphosphate ⇌ CO(2) + 3-Methyl-1-hydroxybutyl-TPP in the intracellular. R07601 (EC 1.2.4.4), encoded by BT9727_3904 or BT9727_3905. KEGG R07601.
- H(+) + [Dihydrolipoyllysine-residue (2-methylpropanoyl)transferase] S-(3-methylbutanoyl)dihydrolipoyllysine + Thiamine diphosphate ⇌ 3-Methyl-1-hydroxybutyl-TPP + Enzyme N6-(lipoyl)lysine in the intracellular. R07602 (EC 1.2.4.4), encoded by BT9727_3904 or BT9727_3905. KEGG R07602.
- dihydrolipoylprotein + isovaleryl-CoA ⇌ CoA + [Dihydrolipoyllysine-residue (2-methylpropanoyl)transferase] S-(3-methylbutanoyl)dihydrolipoyllysine in the intracellular. 3-methylbutanoyl-CoA:enzyme N6-(dihydrolipoyl)lysine S-(3-methylbutanoyl)transferase (EC 2.3.1.168), encoded by BT9727_3903. KEGG R04097.
- H2O + (3R)-beta-leucine zwitterion + NAD(+) ⇌ H(+) + NADH(2-) + NH4(+) + 3-oxo-4-methylpentanoate in the intracellular. (3R)-beta-leucine:NAD+ oxidoreductase(deaminating) (EC 1.4.1.9), encoded by BT9727_3908. KEGG R03960.
- H(+) + NADH(2-) + NH4(+) + 4-methyl-2-oxopentanoate ⇌ L-leucine zwitterion + H2O + NAD(+) in the intracellular. L-leucine:NAD+ oxidoreductase (deaminating) (EC 1.4.1.9), encoded by BT9727_3908 or BT9727_1280 or BT9727_1690 or MetaCyc_GJID_3981_MONOMER. KEGG R01088.
- 4-methyl-2-oxopentanoate + L-glutamate ⇌ L-leucine zwitterion + 2-oxoglutarate in the intracellular. L-Leucine:2-oxoglutarate aminotransferase (EC 2.6.1.42, 2.6.1.6, 2.6.1.67), encoded by BT9727_1280 or BT9727_1690 or BT9727_3908 or MetaCyc_GJID_1368_MONOMER or MetaCyc_GJID_1776_MONOMER. KEGG R01090.
- 3-methyl-2-oxobutanoate + L-glutamate ⇌ L-valine zwitterion + 2-oxoglutarate in the intracellular. L-Valine:2-oxoglutarate aminotransferase (EC 2.6.1.42, 2.6.1.6), encoded by BT9727_1280 or BT9727_1690 or BT9727_3908 or MetaCyc_GJID_1368_MONOMER or MetaCyc_GJID_1776_MONOMER. KEGG R01214.
- 2-oxoglutarate + L-isoleucine zwitterion ⇌ (S)-3-methyl-2-oxovalerate + L-glutamate in the intracellular. L-Isoleucine:2-oxoglutarate aminotransferase (EC 2.6.1.42, 2.6.1.67), encoded by BT9727_1280 or BT9727_1690 or BT9727_3908 or MetaCyc_GJID_1368_MONOMER or MetaCyc_GJID_1776_MONOMER. KEGG R02199.
- H2O + L-isoleucine zwitterion + dioxygen ⇌ NH4(+) + hydrogen peroxide + (S)-3-methyl-2-oxovalerate in the intracellular. L-Isoleucine:oxygen oxidoreductase (deaminating) (EC 1.4.3.2), encoded by BT9727_1280 or BT9727_1690. KEGG R02197.
- H(+) + NADH(2-) + NH4(+) + 3-methyl-2-oxobutanoate ⇌ L-valine zwitterion + H2O + NAD(+) in the intracellular. L-Valine:NAD+ oxidoreductase(deaminating) (EC 1.4.1.23, 1.4.1.9), encoded by BT9727_3908 or BT9727_1280 or BT9727_1690. KEGG R01434.
- H2O + NAD(+) + (S)-methylmalonate semialdehyde ⇌ 2 H(+) + NADH(2-) + methylmalonate(2-) in the intracellular. (S)-Methylmalonate semialdehyde:NAD+ oxidoreductase (EC 1.2.1.3), encoded by BT9727_2591 or BT9727_3313. KEGG R03869.
- 3-hydroxy-2-isobutyrate + NAD(+) ⇌ H(+) + NADH(2-) + (S)-methylmalonate semialdehyde in the intracellular. 3-Hydroxy-2-methylpropanoate:NAD+ oxidoreductase (EC 1.1.1.31, 1.1.1.35), encoded by BT9727_2129 or BT9727_3784 or MetaCyc_GJID_2210_MONOMER or MetaCyc_GJID_3241_MONOMER or MetaCyc_GJID_3857_MONOMER. KEGG R05066.
- 2-oxoglutarate + (S)-3-aminoisobutyric acid zwitterion ⇌ L-glutamate + (S)-methylmalonate semialdehyde in the intracellular. L-3-amino-isobutanoate:2-oxoglutarate aminotransferase (EC 2.6.1.22), encoded by BT9727_0293. KEGG R04188.
- (R)-methylmalonyl-CoA(5-) ⇌ (S)-methylmalonyl-CoA(5-) in the intracellular. Methylmalonyl-CoA epimerase (EC 5.1.99.1), encoded by BT9727_1752. KEGG R02765.
- AH2 + methacrylyl-CoA ⇌ isobutyryl-CoA + an oxidized electron acceptor in the intracellular. 2-methylpropanoyl-CoA:(acceptor) 2,3-oxidoreductase (EC 1.3.8.1, 1.3.8.7, 1.3.99.-, 1.3.99.12), encoded by BT9727_2128 or BT9727_2327 or BT9727_4717 or BT9727_5026. KEGG R02661.
- AH2 + 2-methylbut-2-enoyl-CoA ⇌ 2-methylbutanoyl-CoA + an oxidized electron acceptor in the intracellular. (S)-2-methylbutanoyl-CoA:acceptor 2,3-oxidoreductase (EC 1.3.8.1, 1.3.8.7, 1.3.99.12, 1.3.99.2, 1.3.99.3), encoded by BT9727_2128 or BT9727_2327 or BT9727_4717 or BT9727_5026. KEGG R03172.
- H(+) + isovaleryl-CoA + FAD ⇌ H(+) + FADH2 + 3-methylbut-2-enoyl-CoA in the intracellular. 3-methylbutanoyl-CoA:(acceptor) 2,3-oxidoreductase (EC 1.3.8.4, 1.3.8.7, 1.3.99.10, 1.3.99.3), encoded by BT9727_2128 or BT9727_2327 or BT9727_4717. KEGG R04095.

Genes: BT9727_2536, BT9727_3712, BT9727_3906, BT9727_1157, BT9727_1158, BT9727_3514, BT9727_3515, BT9727_3903, BT9727_3904, BT9727_3905, BT9727_2537, BT9727_2538, BT9727_2539, BT9727_3713, BT9727_3714, BT9727_3715, BT9727_3379, BT9727_3765, BT9727_5028, BT9727_2330, MetaCyc_GJID_2410_MONOMER, BT9727_3908, BT9727_1280, BT9727_1690, MetaCyc_GJID_3981_MONOMER, MetaCyc_GJID_1368_MONOMER, MetaCyc_GJID_1776_MONOMER, BT9727_4718, BT9727_1752, BT9727_2591, BT9727_3313, BT9727_2130, BT9727_2297, BT9727_0293, BT9727_2129, BT9727_3784, MetaCyc_GJID_2210_MONOMER, MetaCyc_GJID_3241_MONOMER, MetaCyc_GJID_3857_MONOMER, BT9727_2128, BT9727_2327, BT9727_4717, BT9727_5026